Organism: Rattus norvegicus
Category: Metabolic

Description
A triglyceride (TG, triacylglycerol, TAG, or triacylglyceride) is an ester derived from glycerol and three fatty acids. Triglycerides are the main constituents of body fat in humans and other animals, as well as vegetable fat. They are also present in the blood to enable the bidirectional transference of adipose fat and blood glucose from the liver, and are a major component of human skin oils (Wikipedia). De novo biosynthesis of triglycerides is also known as the phosphatidic acid pathway, and it is mainly associated with the liver and adipose tissue. All membrane-localized enzymes are coloured dark green in the image. First, dihydroxyacetone phosphate (or glycerone phosphate) from glycolysis is used by the cytosolic enzyme glycerol-3-phosphate dehydrogenase [NAD(+)] to synthesize sn-glycerol 3-phosphate. Second, the mitochondrial outer membrane enzyme glycerol-3-phosphate acyltransferase esterifies an acyl-group to the sn-1 position of sn-glycerol 3-phosphate to form 1-acyl-sn-glycerol 3-phosphate (lysophosphatidic acid or LPA). The next three steps are localized to the endoplasmic reticulum membrane. The enzyme 1-acyl-sn-glycerol-3-phosphate acyltransferase converts LPA into phosphatidic acid (1,2-diacyl-sn-glycerol 3-phosphate) by esterifying an acyl-group to the sn-2 position of the glycerol backbone. Next, magnesium-dependent phosphatidate phosphatase catalyzes the conversion of phosphatidic acid into diacylglycerol. Last, the enzyme diacylglycerol O-acyltransferase synthesizes triacylglycerol from diacylglycerol and a fatty acyl-CoA.

Proteins
Glycerol-3-phosphate dehydrogenase [NAD(+)] (Gpd1l, D3ZAP9); Glycerol-3-phosphate acyltransferase 2, mitochondrial (Gpat2, D3ZI76); 1-acylglycerol-3-phosphate O-acyltransferase 1; Lipin 2; Diacylglycerol O-acyltransferase 1 (Dgat1, Q9ERM3)

Metabolites
Coenzyme A; DG(14:0/18:4(6Z,9Z,12Z,15Z)/0:0); Dihydroxyacetone phosphate; Eicosanoyl-CoA; Glycerol 3-phosphate; Hydrogen Ion; LPA(14:0/0:0); NAD; NADH; PA(14:0/18:4(6Z,9Z,12Z,15Z)); Phosphate; Stearidonoyl-CoA; TG(14:0/18:4(6Z,9Z,12Z,15Z)/20:0); Tetradecanoyl-CoA; Water

Steps
1. NADH + Dihydroxyacetone phosphate + Hydrogen Ion => NAD + Glycerol 3-phosphate; catalyst: Glycerol-3-phosphate dehydrogenase [NAD(+)], cytoplasmic (Gpd1l)
2. Tetradecanoyl-CoA + Glycerol 3-phosphate => Coenzyme A + LPA(14:0/0:0); catalyst: Glycerol-3-phosphate acyltransferase 2, mitochondrial (Gpat2)
3. Transport: LPA(14:0/0:0) [Mitochondrial Outer Membrane] => LPA(14:0/0:0) [Endoplasmic Reticulum Membrane]
4. LPA(14:0/0:0) + Stearidonoyl-CoA => Coenzyme A + PA(14:0/18:4(6Z,9Z,12Z,15Z)); catalyst: 1-acylglycerol-3-phosphate O-acyltransferase 1
5. PA(14:0/18:4(6Z,9Z,12Z,15Z)) + Water => Phosphate + DG(14:0/18:4(6Z,9Z,12Z,15Z)/0:0); catalyst: Lipin 2
6. Eicosanoyl-CoA + DG(14:0/18:4(6Z,9Z,12Z,15Z)/0:0) => Coenzyme A + TG(14:0/18:4(6Z,9Z,12Z,15Z)/20:0); catalyst: Diacylglycerol O-acyltransferase (Dgat1)

Linked pathways
Glycolysis via Dihydroxyacetone phosphate

Pathway: De Novo Triacylglycerol Biosynthesis TG(14:0/18:4(6Z,9Z,12Z,15Z)/20:0) (SMP0088180, PW089199)